Cardiolipin Biosynthesis CL(14:0/14:1(11Z)/20:1(13Z)/22:1(11Z)) (SMP0007601, PW008459)

Organism: Saccharomyces cerevisiae
Category: Metabolite Pathway / Metabolic

Reactions and transport:
1. Hydrogen Ion + Glycerone phosphate + NADPH => NADP + Glycerol 3-phosphate
2. (2E)-Hexadecenoyl-CoA + Glycerol 3-phosphate => Coenzyme A + 1-palmitoylglycerol 3-phosphate; catalyst: Glycerol-3-phosphate O-acyltransferase (GPT2, SCT1)
3. Palmityl-CoA + 1-palmitoylglycerol 3-phosphate => Coenzyme A + PA(14:0/14:1(11Z)); catalyst: oleoyl-CoA: lysophosphatidate acyltransferase (LOA1, ALE1, TGL4, SLC1, TGL5)
4. Transport: PA(14:0/14:1(11Z)) [Mitochondrial Outer Membrane] => PA(14:0/14:1(11Z)) [Inner Membrane]; transporter: Ups1/Mdm35p heterodimer (UPS1, MDM35)
5. Transport: PA(14:0/14:1(11Z)) [Endoplasmic Reticulum] => PA(14:0/14:1(11Z)) [Mitochondrial Outer Membrane]; transporter: ERMES COMPLEX (MMM1, MDM12, MDM10, MDM34)
6. PA(14:0/14:1(11Z)) + Cytidine triphosphate + Hydrogen Ion => CDP-DG(14:0/14:1(11Z)) + Pyrophosphate; catalyst: Phosphatidate cytidylyltransferase (CDS1, TAM41); EC 2.7.7.41
7. CDP-DG(14:0/14:1(11Z)) + Glycerol 3-phosphate => Cytidine monophosphate + PGP(16:0/16:0) + Hydrogen Ion; catalyst: CDP-diacylglycerol--glycerol-3-phosphate 3-phosphatidyltransferase (PGS1); EC 2.7.8.5
8. Water + PGP(16:0/16:0) => PG(16:0/16:0) + Phosphate; catalyst: Phosphatidylglycerophosphatase GEP4, mitochondrial (GEP4); EC 3.1.3.27
9. PG(16:0/16:0) + CDP-DG(16:0/16:0) => Cytidine monophosphate + Hydrogen Ion + CL(14:0/14:1(11Z)/20:1(13Z)/22:1(11Z)); catalyst: Cardiolipin synthase (CMP-forming) (CRD1); EC 2.7.8.41
10. CL(14:0/14:1(11Z)/20:1(13Z)/22:1(11Z)) => CL(14:0/14:1(11Z)/20:1(13Z)/22:1(11Z)) (the change is not specified)
11. CL(14:0/14:1(11Z)/20:1(13Z)/22:1(11Z)) => 1-MLCL(0:0/16:0/16:0/16:0); catalyst: lipase Cldp1 (CENPK1137D_3078)
12. 1-MLCL(0:0/16:0/16:0/16:0) => 2-MLCL(16:0/16:0/16:0/0:0)
13. 2-MLCL(16:0/16:0/16:0/0:0) => 2-MLCL(16:0/16:0/16:0/0:0) (the change is not specified)
14. 2-MLCL(16:0/16:0/16:0/0:0) => CL(14:0/14:1(11Z)/20:1(13Z)/22:1(11Z)); catalyst: transacylase Taz1p (CENPK1137D_1833)

Proteins:
Glycerol-3-phosphate O-acyltransferase 2 (GPT2, P36148); Glycerol-3-phosphate O-acyltransferase 1 (SCT1, P32784); acyl-CoA:lyso-phospholipid acyltransferase (ALE1, Q08548); Probable 1-acyl-sn-glycerol-3-phosphate acyltransferase (SLC1, P33333); Lipase 4 (TGL4, P36165); Lysophosphatidic acid:oleoyl-CoA acyltransferase 1 (LOA1, Q06508); Lipase 5 (TGL5, Q12043); CDP-diacylglycerol--glycerol-3-phosphate 3-phosphatidyltransferase (PGS1, P25578); Phosphatidate cytidylyltransferase, mitochondrial (TAM41, P53230); Phosphatidylglycerophosphatase GEP4, mitochondrial (GEP4, P38812); Protein UPS1, mitochondrial (UPS1, Q05776); Mitochondrial distribution and morphology protein 34 (MDM34, P53083); Phosphatidate cytidylyltransferase (CDS1, P38221); Mitochondrial distribution and morphology protein 35 (MDM35, O60200); Maintenance of mitochondrial morphology protein 1 (MMM1, P41800); Mitochondrial distribution and morphology protein 10 (MDM10, P18409); Mitochondrial distribution and morphology protein 12 (MDM12, Q92328); Cardiolipin synthase (CMP-forming) (CRD1, Q07560); lipase Cldp1 (CENPK1137D_3078, N1P9W4); transacylase Taz1p (CENPK1137D_1833, N1NWI7)

Metabolites:
(2E)-Hexadecenoyl-CoA; 1-MLCL(0:0/16:0/16:0/16:0); 1-palmitoylglycerol 3-phosphate; 2-MLCL(16:0/16:0/16:0/0:0); CDP-DG(14:0/14:1(11Z)); CDP-DG(16:0/16:0); CL(14:0/14:1(11Z)/20:1(13Z)/22:1(11Z)); Coenzyme A; Cytidine monophosphate; Cytidine triphosphate; Glycerol 3-phosphate; Glycerone phosphate; Hydrogen Ion; NADP; NADPH; PA(14:0/14:1(11Z)); PG(16:0/16:0); PGP(16:0/16:0); Palmityl-CoA; Phosphate; Pyrophosphate; Water

Summary:
The biosynthesis of cardiolipin (CL) begins in the endoplasmic reticulum. Glycerone phosphate interacts with an NADPH resulting in the release of NADP and glycerol 3-phosphate. Glycerol 3-phosphate reacts with glycerol-3-phosphate O-acyltransferase resulting in the release of 1-acyl-sn-glycerol 3-phosphate (lysophosphatidic acid or LysoPA). The resulting compound reacts with an acyl-CoA via lysophosphatidate acyltransferase, resulting in the release of a phosphatidic acid (PA or 1,2-diacyl-sn-glycerol 3-phosphate). Phosphatidic acid is transported to the mitochondrial outer membrane. Once in, it gets transported into the mitochondrial inner membrane. The phosphatidic acid reacts with cytidine triphosphate through a phosphatidate cytidyltransferase resulting in the release of a CDP-diacylglycerol (CDP-DG). The resulting compound reacts with a glycerol 3-phosphate through a CDP-diacylglycerol-glycerol-3-phosphate 3-phosphatidyltransferase resulting in the release of cytidine monophosphate and phosphatidylglycerophosphate (PGP). PGP reacts with phosphatidylglycerophosphatase GEP4 resulting in the release of phosphatidylglycerol (PG). PG reacts with a CDP-DG through a cardiolipin synthase resulting in the release of CL and cytidine monophosphate. Cardiolipin remodelling begins with the removal of an acyl chain to form 1-monolysocardiolipin (1-MLCL) via the lipase Cld1p. This is followed by the enzyme Taz1p transferring an acyl chain from a phospholipid (e.g. phosphatidylcholine) to reform cardiolipin.

References:
PMID 8196651, PMID 7961476, PMID 15210723, PMID 7476212, PMID 8789261, PMID 9169874, PMID 11544256, PMID 8196765, PMID 24374639, PMID 7608137, PMID 1332308, PMID 8972579, PMID 8203164